# Monobactam biosynthesis - Helicobacter pylori PeCan4
KEGG pathway hpc00261
Organism: Helicobacter pylori PeCan4 (Prokaryotes > Bacteria > Campylobacterota > Helicobacter)
Genes are placed on KEGG's reference pathway by orthology. The organism may not use every step.
Class: Metabolism > Biosynthesis of other secondary metabolites

Monobactams are beta-lactam antibiotics containing a monocyclic beta-lactam nucleus, which is structurally different from penicillin and cephalosporin core structures with another fused ring. This diagram shows biosynthesis of nocardicin A, a naturally occurring monobactam, via the pentapeptide formed by condensation of L-4-hydroxyphenylglycine (L-pHPG), L-arginine and L-serine. Other naturally occurring monobactams are also shown but the biosynthetic pathway is not yet fully characterized. Sulfazecin and other 3-aminomonobactamic acid derivatives are derived from serine or threonine, and tabtoxinine-beta-lactam is a phytotoxin. Aztreonam, a synthetic monobactam originally isolated as SQ 26,180 from Chromobacterium violaceum, is the first clinically used monobactam.

Reactions
L-Aspartate => 4-Phospho-L-aspartate. ATP + L-Aspartate <=> ADP + 4-Phospho-L-aspartate (R00480, EC 2.7.2.4). Catalysed by aspartate kinase: HPPC_06005.
Pyruvate + L-Aspartate 4-semialdehyde => (2S,4S)-4-Hydroxy-2,3,4,5-tetrahydrodipicolinate. L-Aspartate 4-semialdehyde + Pyruvate <=> (2S,4S)-4-Hydroxy-2,3,4,5-tetrahydrodipicolinate + H2O (R10147, EC 4.3.3.7). Catalysed by 4-hydroxy-tetrahydrodipicolinate synthase: HPPC_02190.
(2S,4S)-4-Hydroxy-2,3,4,5-tetrahydrodipicolinate => 2,3,4,5-Tetrahydrodipicolinate. 2,3,4,5-Tetrahydrodipicolinate + NAD+ + H2O <=> (2S,4S)-4-Hydroxy-2,3,4,5-tetrahydrodipicolinate + NADH + H+ (R04198, EC 1.17.1.8). Catalysed by 4-hydroxy-tetrahydrodipicolinate reductase: HPPC_02500.
(2S,4S)-4-Hydroxy-2,3,4,5-tetrahydrodipicolinate => 2,3,4,5-Tetrahydrodipicolinate. 2,3,4,5-Tetrahydrodipicolinate + NADP+ + H2O <=> (2S,4S)-4-Hydroxy-2,3,4,5-tetrahydrodipicolinate + NADPH + H+ (R04199, EC 1.17.1.8). Catalysed by 4-hydroxy-tetrahydrodipicolinate reductase: HPPC_02500.

Other genes on the map
HPPC_05810: aspartate-semialdehyde dehydrogenase [K00133; EC 1.2.1.11]
